Pathway: alpha-Linolenic acid metabolism - Pantoea sp. SO10
KEGG pathway pans00592
Organism: Pantoea sp. SO10 (Prokaryotes > Bacteria > Enterobacteria > Pantoea)
The steps and any description are KEGG's general ones. This genome's genes are matched to them by orthology.
Class: Metabolism > Lipid metabolism

[Reactions]
- 3-Oxo-OPC8-CoA => OPC6-CoA. OPC6-CoA + Acetyl-CoA <=> CoA + 3-Oxo-OPC8-CoA (R07891, EC 2.3.1.16). Catalysed by acetyl-CoA acyltransferase: fadA (FCN45_01010), fadI (FCN45_13475).
- 3-Oxo-OPC6-CoA => OPC4-CoA. OPC4-CoA + Acetyl-CoA <=> CoA + 3-Oxo-OPC6-CoA (R07895, EC 2.3.1.16). Catalysed by acetyl-CoA acyltransferase: fadA, fadI.
- 3-Oxo-OPC4-CoA => (+)-7-Isojasmonic acid CoA. (+)-7-Isojasmonic acid CoA + Acetyl-CoA <=> CoA + 3-Oxo-OPC4-CoA (R07899, EC 2.3.1.16). Catalysed by acetyl-CoA acyltransferase: fadA, fadI.
- Phosphatidylcholine => (9Z,12Z,15Z)-Octadecatrienoic acid. Phosphatidylcholine + H2O <=> 1-Acyl-sn-glycero-3-phosphocholine + (9Z,12Z,15Z)-Octadecatrienoic acid (R07859, EC 3.1.1.4). Catalysed by phospholipase A1/A2: pldA (FCN45_00880).
- Phosphatidylcholine => (9Z,12Z,15Z)-Octadecatrienoic acid. Phosphatidylcholine + H2O <=> 2-Acyl-sn-glycero-3-phosphocholine + (9Z,12Z,15Z)-Octadecatrienoic acid (R07860, EC 3.1.1.32). Catalysed by phospholipase A1/A2: pldA.
